225992.5 (emmamglass/ProbioticsAndWomensHealth): Vitamin B6 metabolism
Organism: Comamonas kerstersii
13 reactions and 11 genes.
The model file names no subsystems; reactions are grouped by the subsystem or pathway that their identifiers have in BiGG, VMH, KEGG or MetaCyc, so a group may be only a fragment of its pathway.
Gene identifiers with a prefix, such as cke:B5M06_12920, appear to be sequence matches in KEGG and can belong to other species.

1. O-Phospho-4-hydroxy-L-threonine:2-oxoglutarate aminotransferase, EC 2.6.1.52
   4-(Phosphonooxy)-threonine + 2-Oxoglutarate <-> 2-Oxo-3-hydroxy-4-phosphobutanoate + L-Glutamate  (cytosol)
   Genes: cke:B5M06_12920

2. NAD-dependent threonine 4-phosphate dehydrogenase, EC 1.1.1.262
   NAD + 4-(Phosphonooxy)-threonine <-> 2-Amino-3-oxo-4-phosphonooxybutyrate + NADH + H+  (cytosol)
   Genes: rhj:HZY79_12550 or cke:B5M06_07955

3. rxn05116
   H+ + 2-Amino-3-oxo-4-phosphonooxybutyrate -> CO2 + 3-Amino-2-oxopropyl phosphate  (cytosol)
   Genes: rhj:HZY79_12550 or cke:B5M06_07955

4. pyridoxine 5'-phosphate synthase, EC 2.6.99.2
   3-Amino-2-oxopropyl phosphate + 1-deoxy-D-xylulose5-phosphate -> Pyridoxine phosphate + 2 H2O + Phosphate + H+  (cytosol)
   Genes: dpr:Despr_1292 or cke:B5M06_02095 or ctt:CtCNB1_0984

5. 2.7.1.35 (Plastidal), EC 2.7.1.-
   Pyridoxol + ATP <-> ADP + H+ + Pyridoxine phosphate  (cytosol)
   Genes: cke:B5M06_05095

6. 1.4.3.5 (Plastidal)
   O2 + Pyridoxine phosphate -> Pyridoxal phosphate + H2O2  (cytosol)
   Genes: cke:B5M06_13635

7. Rxnbwi-11.D, EC 2.7.1.35
   Pyridoxal + ATP <-> Pyridoxal phosphate + ADP + H+  (cytosol)
   Genes: cke:B5M06_05095

8. 2.7.1.35 (Plastidal)
   PM + ATP <-> Pyridoxamine phosphate + ADP + H+  (cytosol)
   Genes: cke:B5M06_05095

9. 1.4.3.5 (Plastidal)
   H2O + O2 + Pyridoxamine phosphate -> NH3 + Pyridoxal phosphate + H2O2  (cytosol)
   Genes: cke:B5M06_13635

10. Pyridoxine:oxygen oxidoreductase (deaminating), EC 1.1.3.12, 1.4.3.5
   O2 + Pyridoxol -> H2O2 + Pyridoxal  (cytosol)
   Genes: cke:B5M06_13635

11. PYRIDOXINE-4-DEHYDROGENASE-RXN, EC 1.1.1.65
   NADP + Pyridoxol <-> NADPH + H+ + Pyridoxal  (cytosol)
   Genes: bur:Bcep18194_B2855 or rru:Rru_A1059

12. Pyridoxamine:oxygen oxidoreductase (deaminating), EC 1.4.3.5
   PM + H2O + O2 -> NH3 + H2O2 + Pyridoxal  (cytosol)
   Genes: cke:B5M06_13635

13. O-Phospho-4-hydroxy-L-threonine phospho-lyase (adding water), EC 4.2.3.1
   H2O + 4-(Phosphonooxy)-threonine -> 4-Hydroxy-L-threonine + Phosphate  (cytosol)
   Genes: cke:B5M06_01900